modelSCE_hLF (edkerk/pcSecYeastSpecies): Reactions with no subsystem (part 99 of 120)
Organism: Saccharomyces cerevisiae S288C
21266 reactions and 874 genes.

18954. r_YNR016C_peptide_translation
   8938 H2O + 4469 ATP + 4469 GTP + 157 Ala-tRNA(Ala) + 122 Arg-tRNA(Arg) + 102 Asn-tRNA(Asn) + 123 Asp-tRNA(Asp) + 12 Cys-tRNA(Cys) + 80 Gln-tRNA(Gln) + 173 Glu-tRNA(Glu) + 149 Gly-tRNA(Gly) + 53 His-tRNA(His) + 161 Ile-tRNA(Ile) + 199 Leu-tRNA(Leu) + 137 Lys-tRNA(Lys) + 51 Met-tRNA(Met) + 92 Phe-tRNA(Phe) + 105 Pro-tRNA(Pro) + 156 Ser-tRNA(Ser) + 113 Thr-tRNA(Thr) + 24 Trp-tRNA(Trp) + 68 Tyr-tRNA(Tyr) + 157 Val-tRNA(Val) => 8938 H+ + 8938 phosphate + 4469 ADP + 4469 GDP + 157 tRNA(Ala) + 122 tRNA(Arg) + 102 tRNA(Asn) + 123 tRNA(Asp) + 12 tRNA(Cys) + 80 tRNA(Gln) + 173 tRNA(Glu) + 149 tRNA(Gly) + 53 tRNA(His) + 161 tRNA(Ile) + 199 tRNA(Leu) + 137 tRNA(Lys) + 51 tRNA(Met) + 92 tRNA(Phe) + 105 tRNA(Pro) + 156 tRNA(Ser) + 113 tRNA(Thr) + 24 tRNA(Trp) + 68 tRNA(Tyr) + 157 tRNA(Val) + YNR016C_peptide  (cytoplasm)

18955. r_YNR019W_peptide_translation
   2574 H2O + 1287 ATP + 1287 GTP + 37 Ala-tRNA(Ala) + 22 Arg-tRNA(Arg) + 28 Asn-tRNA(Asn) + 29 Asp-tRNA(Asp) + 8 Cys-tRNA(Cys) + 16 Gln-tRNA(Gln) + 33 Glu-tRNA(Glu) + 31 Gly-tRNA(Gly) + 14 His-tRNA(His) + 45 Ile-tRNA(Ile) + 64 Leu-tRNA(Leu) + 41 Lys-tRNA(Lys) + 26 Met-tRNA(Met) + 50 Phe-tRNA(Phe) + 17 Pro-tRNA(Pro) + 51 Ser-tRNA(Ser) + 45 Thr-tRNA(Thr) + 16 Trp-tRNA(Trp) + 28 Tyr-tRNA(Tyr) + 42 Val-tRNA(Val) => 2574 H+ + 2574 phosphate + 1287 ADP + 1287 GDP + 37 tRNA(Ala) + 22 tRNA(Arg) + 28 tRNA(Asn) + 29 tRNA(Asp) + 8 tRNA(Cys) + 16 tRNA(Gln) + 33 tRNA(Glu) + 31 tRNA(Gly) + 14 tRNA(His) + 45 tRNA(Ile) + 64 tRNA(Leu) + 41 tRNA(Lys) + 26 tRNA(Met) + 50 tRNA(Phe) + 17 tRNA(Pro) + 51 tRNA(Ser) + 45 tRNA(Thr) + 16 tRNA(Trp) + 28 tRNA(Tyr) + 42 tRNA(Val) + YNR019W_peptide  (cytoplasm)

18956. r_YNR027W_peptide_translation
   1274 H2O + 637 ATP + 637 GTP + 16 Ala-tRNA(Ala) + 11 Arg-tRNA(Arg) + 11 Asn-tRNA(Asn) + 21 Asp-tRNA(Asp) + 6 Cys-tRNA(Cys) + 16 Gln-tRNA(Gln) + 14 Glu-tRNA(Glu) + 21 Gly-tRNA(Gly) + 6 His-tRNA(His) + 25 Ile-tRNA(Ile) + 38 Leu-tRNA(Leu) + 22 Lys-tRNA(Lys) + 5 Met-tRNA(Met) + 14 Phe-tRNA(Phe) + 9 Pro-tRNA(Pro) + 26 Ser-tRNA(Ser) + 18 Thr-tRNA(Thr) + 3 Trp-tRNA(Trp) + 11 Tyr-tRNA(Tyr) + 25 Val-tRNA(Val) => 1274 H+ + 1274 phosphate + 637 ADP + 637 GDP + 16 tRNA(Ala) + 11 tRNA(Arg) + 11 tRNA(Asn) + 21 tRNA(Asp) + 6 tRNA(Cys) + 16 tRNA(Gln) + 14 tRNA(Glu) + 21 tRNA(Gly) + 6 tRNA(His) + 25 tRNA(Ile) + 38 tRNA(Leu) + 22 tRNA(Lys) + 5 tRNA(Met) + 14 tRNA(Phe) + 9 tRNA(Pro) + 26 tRNA(Ser) + 18 tRNA(Thr) + 3 tRNA(Trp) + 11 tRNA(Tyr) + 25 tRNA(Val) + YNR027W_peptide  (cytoplasm)

18957. r_YNR030W_peptide_translation
   2210 H2O + 1105 ATP + 1105 GTP + 31 Ala-tRNA(Ala) + 13 Arg-tRNA(Arg) + 24 Asn-tRNA(Asn) + 21 Asp-tRNA(Asp) + 4 Cys-tRNA(Cys) + 13 Gln-tRNA(Gln) + 24 Glu-tRNA(Glu) + 27 Gly-tRNA(Gly) + 11 His-tRNA(His) + 47 Ile-tRNA(Ile) + 65 Leu-tRNA(Leu) + 30 Lys-tRNA(Lys) + 18 Met-tRNA(Met) + 45 Phe-tRNA(Phe) + 23 Pro-tRNA(Pro) + 38 Ser-tRNA(Ser) + 42 Thr-tRNA(Thr) + 10 Trp-tRNA(Trp) + 23 Tyr-tRNA(Tyr) + 43 Val-tRNA(Val) => 2210 H+ + 2210 phosphate + 1105 ADP + 1105 GDP + 31 tRNA(Ala) + 13 tRNA(Arg) + 24 tRNA(Asn) + 21 tRNA(Asp) + 4 tRNA(Cys) + 13 tRNA(Gln) + 24 tRNA(Glu) + 27 tRNA(Gly) + 11 tRNA(His) + 47 tRNA(Ile) + 65 tRNA(Leu) + 30 tRNA(Lys) + 18 tRNA(Met) + 45 tRNA(Phe) + 23 tRNA(Pro) + 38 tRNA(Ser) + 42 tRNA(Thr) + 10 tRNA(Trp) + 23 tRNA(Tyr) + 43 tRNA(Val) + YNR030W_peptide  (cytoplasm)

18958. r_YNR033W_peptide_translation
   3154 H2O + 1577 ATP + 1577 GTP + 32 Ala-tRNA(Ala) + 23 Arg-tRNA(Arg) + 40 Asn-tRNA(Asn) + 48 Asp-tRNA(Asp) + 16 Cys-tRNA(Cys) + 36 Gln-tRNA(Gln) + 49 Glu-tRNA(Glu) + 53 Gly-tRNA(Gly) + 17 His-tRNA(His) + 54 Ile-tRNA(Ile) + 76 Leu-tRNA(Leu) + 56 Lys-tRNA(Lys) + 20 Met-tRNA(Met) + 34 Phe-tRNA(Phe) + 37 Pro-tRNA(Pro) + 60 Ser-tRNA(Ser) + 46 Thr-tRNA(Thr) + 11 Trp-tRNA(Trp) + 28 Tyr-tRNA(Tyr) + 52 Val-tRNA(Val) => 3154 H+ + 3154 phosphate + 1577 ADP + 1577 GDP + 32 tRNA(Ala) + 23 tRNA(Arg) + 40 tRNA(Asn) + 48 tRNA(Asp) + 16 tRNA(Cys) + 36 tRNA(Gln) + 49 tRNA(Glu) + 53 tRNA(Gly) + 17 tRNA(His) + 54 tRNA(Ile) + 76 tRNA(Leu) + 56 tRNA(Lys) + 20 tRNA(Met) + 34 tRNA(Phe) + 37 tRNA(Pro) + 60 tRNA(Ser) + 46 tRNA(Thr) + 11 tRNA(Trp) + 28 tRNA(Tyr) + 52 tRNA(Val) + YNR033W_peptide  (cytoplasm)

18959. r_YNR041C_peptide_translation
   1494 H2O + 747 ATP + 747 GTP + 33 Ala-tRNA(Ala) + 21 Arg-tRNA(Arg) + 8 Asn-tRNA(Asn) + 10 Asp-tRNA(Asp) + 6 Cys-tRNA(Cys) + 8 Gln-tRNA(Gln) + 7 Glu-tRNA(Glu) + 35 Gly-tRNA(Gly) + His-tRNA(His) + 22 Ile-tRNA(Ile) + 48 Leu-tRNA(Leu) + 20 Lys-tRNA(Lys) + 16 Met-tRNA(Met) + 19 Phe-tRNA(Phe) + 19 Pro-tRNA(Pro) + 36 Ser-tRNA(Ser) + 17 Thr-tRNA(Thr) + 12 Trp-tRNA(Trp) + 15 Tyr-tRNA(Tyr) + 20 Val-tRNA(Val) => 1494 H+ + 1494 phosphate + 747 ADP + 747 GDP + 33 tRNA(Ala) + 21 tRNA(Arg) + 8 tRNA(Asn) + 10 tRNA(Asp) + 6 tRNA(Cys) + 8 tRNA(Gln) + 7 tRNA(Glu) + 35 tRNA(Gly) + tRNA(His) + 22 tRNA(Ile) + 48 tRNA(Leu) + 20 tRNA(Lys) + 16 tRNA(Met) + 19 tRNA(Phe) + 19 tRNA(Pro) + 36 tRNA(Ser) + 17 tRNA(Thr) + 12 tRNA(Trp) + 15 tRNA(Tyr) + 20 tRNA(Val) + YNR041C_peptide  (cytoplasm)

18960. r_YNR043W_peptide_translation
   1590 H2O + 795 ATP + 795 GTP + 37 Ala-tRNA(Ala) + 16 Arg-tRNA(Arg) + 16 Asn-tRNA(Asn) + 22 Asp-tRNA(Asp) + 5 Cys-tRNA(Cys) + 16 Gln-tRNA(Gln) + 27 Glu-tRNA(Glu) + 18 Gly-tRNA(Gly) + 7 His-tRNA(His) + 19 Ile-tRNA(Ile) + 34 Leu-tRNA(Leu) + 25 Lys-tRNA(Lys) + 11 Met-tRNA(Met) + 20 Phe-tRNA(Phe) + 15 Pro-tRNA(Pro) + 38 Ser-tRNA(Ser) + 31 Thr-tRNA(Thr) + 7 Trp-tRNA(Trp) + 10 Tyr-tRNA(Tyr) + 23 Val-tRNA(Val) => 1590 H+ + 1590 phosphate + 795 ADP + 795 GDP + 37 tRNA(Ala) + 16 tRNA(Arg) + 16 tRNA(Asn) + 22 tRNA(Asp) + 5 tRNA(Cys) + 16 tRNA(Gln) + 27 tRNA(Glu) + 18 tRNA(Gly) + 7 tRNA(His) + 19 tRNA(Ile) + 34 tRNA(Leu) + 25 tRNA(Lys) + 11 tRNA(Met) + 20 tRNA(Phe) + 15 tRNA(Pro) + 38 tRNA(Ser) + 31 tRNA(Thr) + 7 tRNA(Trp) + 10 tRNA(Tyr) + 23 tRNA(Val) + YNR043W_peptide  (cytoplasm)

18961. r_YNR050C_peptide_translation
   1790 H2O + 895 ATP + 895 GTP + 41 Ala-tRNA(Ala) + 15 Arg-tRNA(Arg) + 15 Asn-tRNA(Asn) + 36 Asp-tRNA(Asp) + 4 Cys-tRNA(Cys) + 6 Gln-tRNA(Gln) + 25 Glu-tRNA(Glu) + 32 Gly-tRNA(Gly) + 5 His-tRNA(His) + 28 Ile-tRNA(Ile) + 44 Leu-tRNA(Leu) + 34 Lys-tRNA(Lys) + 10 Met-tRNA(Met) + 14 Phe-tRNA(Phe) + 22 Pro-tRNA(Pro) + 31 Ser-tRNA(Ser) + 28 Thr-tRNA(Thr) + 6 Trp-tRNA(Trp) + 20 Tyr-tRNA(Tyr) + 31 Val-tRNA(Val) => 1790 H+ + 1790 phosphate + 895 ADP + 895 GDP + 41 tRNA(Ala) + 15 tRNA(Arg) + 15 tRNA(Asn) + 36 tRNA(Asp) + 4 tRNA(Cys) + 6 tRNA(Gln) + 25 tRNA(Glu) + 32 tRNA(Gly) + 5 tRNA(His) + 28 tRNA(Ile) + 44 tRNA(Leu) + 34 tRNA(Lys) + 10 tRNA(Met) + 14 tRNA(Phe) + 22 tRNA(Pro) + 31 tRNA(Ser) + 28 tRNA(Thr) + 6 tRNA(Trp) + 20 tRNA(Tyr) + 31 tRNA(Val) + YNR050C_peptide  (cytoplasm)

18962. r_YNR056C_peptide_translation
   2250 H2O + 1125 ATP + 1125 GTP + 29 Ala-tRNA(Ala) + 15 Arg-tRNA(Arg) + 22 Asn-tRNA(Asn) + 15 Asp-tRNA(Asp) + 19 Cys-tRNA(Cys) + 11 Gln-tRNA(Gln) + 20 Glu-tRNA(Glu) + 35 Gly-tRNA(Gly) + 10 His-tRNA(His) + 56 Ile-tRNA(Ile) + 49 Leu-tRNA(Leu) + 20 Lys-tRNA(Lys) + 17 Met-tRNA(Met) + 48 Phe-tRNA(Phe) + 22 Pro-tRNA(Pro) + 63 Ser-tRNA(Ser) + 32 Thr-tRNA(Thr) + 10 Trp-tRNA(Trp) + 20 Tyr-tRNA(Tyr) + 49 Val-tRNA(Val) => 2250 H+ + 2250 phosphate + 1125 ADP + 1125 GDP + 29 tRNA(Ala) + 15 tRNA(Arg) + 22 tRNA(Asn) + 15 tRNA(Asp) + 19 tRNA(Cys) + 11 tRNA(Gln) + 20 tRNA(Glu) + 35 tRNA(Gly) + 10 tRNA(His) + 56 tRNA(Ile) + 49 tRNA(Leu) + 20 tRNA(Lys) + 17 tRNA(Met) + 48 tRNA(Phe) + 22 tRNA(Pro) + 63 tRNA(Ser) + 32 tRNA(Thr) + 10 tRNA(Trp) + 20 tRNA(Tyr) + 49 tRNA(Val) + YNR056C_peptide  (cytoplasm)

18963. r_YNR057C_peptide_translation
   954 H2O + 477 ATP + 477 GTP + 13 Ala-tRNA(Ala) + 4 Arg-tRNA(Arg) + 11 Asn-tRNA(Asn) + 11 Asp-tRNA(Asp) + 3 Cys-tRNA(Cys) + 16 Gln-tRNA(Gln) + 17 Glu-tRNA(Glu) + 15 Gly-tRNA(Gly) + 8 His-tRNA(His) + 11 Ile-tRNA(Ile) + 24 Leu-tRNA(Leu) + 12 Lys-tRNA(Lys) + 6 Met-tRNA(Met) + 7 Phe-tRNA(Phe) + 14 Pro-tRNA(Pro) + 13 Ser-tRNA(Ser) + 20 Thr-tRNA(Thr) + 5 Trp-tRNA(Trp) + 4 Tyr-tRNA(Tyr) + 24 Val-tRNA(Val) => 954 H+ + 954 phosphate + 477 ADP + 477 GDP + 13 tRNA(Ala) + 4 tRNA(Arg) + 11 tRNA(Asn) + 11 tRNA(Asp) + 3 tRNA(Cys) + 16 tRNA(Gln) + 17 tRNA(Glu) + 15 tRNA(Gly) + 8 tRNA(His) + 11 tRNA(Ile) + 24 tRNA(Leu) + 12 tRNA(Lys) + 6 tRNA(Met) + 7 tRNA(Phe) + 14 tRNA(Pro) + 13 tRNA(Ser) + 20 tRNA(Thr) + 5 tRNA(Trp) + 4 tRNA(Tyr) + 24 tRNA(Val) + YNR057C_peptide  (cytoplasm)

18964. r_YNR058W_peptide_translation
   1926 H2O + 963 ATP + 963 GTP + 25 Ala-tRNA(Ala) + 10 Arg-tRNA(Arg) + 23 Asn-tRNA(Asn) + 25 Asp-tRNA(Asp) + 12 Cys-tRNA(Cys) + 22 Gln-tRNA(Gln) + 28 Glu-tRNA(Glu) + 32 Gly-tRNA(Gly) + 18 His-tRNA(His) + 33 Ile-tRNA(Ile) + 41 Leu-tRNA(Leu) + 33 Lys-tRNA(Lys) + 15 Met-tRNA(Met) + 19 Phe-tRNA(Phe) + 23 Pro-tRNA(Pro) + 35 Ser-tRNA(Ser) + 22 Thr-tRNA(Thr) + 7 Trp-tRNA(Trp) + 17 Tyr-tRNA(Tyr) + 41 Val-tRNA(Val) => 1926 H+ + 1926 phosphate + 963 ADP + 963 GDP + 25 tRNA(Ala) + 10 tRNA(Arg) + 23 tRNA(Asn) + 25 tRNA(Asp) + 12 tRNA(Cys) + 22 tRNA(Gln) + 28 tRNA(Glu) + 32 tRNA(Gly) + 18 tRNA(His) + 33 tRNA(Ile) + 41 tRNA(Leu) + 33 tRNA(Lys) + 15 tRNA(Met) + 19 tRNA(Phe) + 23 tRNA(Pro) + 35 tRNA(Ser) + 22 tRNA(Thr) + 7 tRNA(Trp) + 17 tRNA(Tyr) + 41 tRNA(Val) + YNR058W_peptide  (cytoplasm)

18965. r_YNR060W_peptide_translation
   2882 H2O + 1441 ATP + 1441 GTP + 58 Ala-tRNA(Ala) + 33 Arg-tRNA(Arg) + 32 Asn-tRNA(Asn) + 18 Asp-tRNA(Asp) + 12 Cys-tRNA(Cys) + 17 Gln-tRNA(Gln) + 37 Glu-tRNA(Glu) + 44 Gly-tRNA(Gly) + 22 His-tRNA(His) + 50 Ile-tRNA(Ile) + 75 Leu-tRNA(Leu) + 45 Lys-tRNA(Lys) + 17 Met-tRNA(Met) + 44 Phe-tRNA(Phe) + 28 Pro-tRNA(Pro) + 44 Ser-tRNA(Ser) + 42 Thr-tRNA(Thr) + 10 Trp-tRNA(Trp) + 47 Tyr-tRNA(Tyr) + 45 Val-tRNA(Val) => 2882 H+ + 2882 phosphate + 1441 ADP + 1441 GDP + 58 tRNA(Ala) + 33 tRNA(Arg) + 32 tRNA(Asn) + 18 tRNA(Asp) + 12 tRNA(Cys) + 17 tRNA(Gln) + 37 tRNA(Glu) + 44 tRNA(Gly) + 22 tRNA(His) + 50 tRNA(Ile) + 75 tRNA(Leu) + 45 tRNA(Lys) + 17 tRNA(Met) + 44 tRNA(Phe) + 28 tRNA(Pro) + 44 tRNA(Ser) + 42 tRNA(Thr) + 10 tRNA(Trp) + 47 tRNA(Tyr) + 45 tRNA(Val) + YNR060W_peptide  (cytoplasm)

18966. r_YNR067C_peptide_translation
   4474 H2O + 2237 ATP + 2237 GTP + 66 Ala-tRNA(Ala) + 16 Arg-tRNA(Arg) + 66 Asn-tRNA(Asn) + 55 Asp-tRNA(Asp) + 2 Cys-tRNA(Cys) + 44 Gln-tRNA(Gln) + 51 Glu-tRNA(Glu) + 60 Gly-tRNA(Gly) + 14 His-tRNA(His) + 68 Ile-tRNA(Ile) + 92 Leu-tRNA(Leu) + 31 Lys-tRNA(Lys) + 23 Met-tRNA(Met) + 40 Phe-tRNA(Phe) + 41 Pro-tRNA(Pro) + 197 Ser-tRNA(Ser) + 109 Thr-tRNA(Thr) + 13 Trp-tRNA(Trp) + 61 Tyr-tRNA(Tyr) + 69 Val-tRNA(Val) => 4474 H+ + 4474 phosphate + 2237 ADP + 2237 GDP + 66 tRNA(Ala) + 16 tRNA(Arg) + 66 tRNA(Asn) + 55 tRNA(Asp) + 2 tRNA(Cys) + 44 tRNA(Gln) + 51 tRNA(Glu) + 60 tRNA(Gly) + 14 tRNA(His) + 68 tRNA(Ile) + 92 tRNA(Leu) + 31 tRNA(Lys) + 23 tRNA(Met) + 40 tRNA(Phe) + 41 tRNA(Pro) + 197 tRNA(Ser) + 109 tRNA(Thr) + 13 tRNA(Trp) + 61 tRNA(Tyr) + 69 tRNA(Val) + YNR067C_peptide  (cytoplasm)

18967. r_YNR072W_peptide_translation
   2262 H2O + 1131 ATP + 1131 GTP + 34 Ala-tRNA(Ala) + 19 Arg-tRNA(Arg) + 16 Asn-tRNA(Asn) + 21 Asp-tRNA(Asp) + 14 Cys-tRNA(Cys) + 14 Gln-tRNA(Gln) + 28 Glu-tRNA(Glu) + 54 Gly-tRNA(Gly) + 6 His-tRNA(His) + 48 Ile-tRNA(Ile) + 53 Leu-tRNA(Leu) + 29 Lys-tRNA(Lys) + 17 Met-tRNA(Met) + 40 Phe-tRNA(Phe) + 24 Pro-tRNA(Pro) + 41 Ser-tRNA(Ser) + 27 Thr-tRNA(Thr) + 13 Trp-tRNA(Trp) + 25 Tyr-tRNA(Tyr) + 42 Val-tRNA(Val) => 2262 H+ + 2262 phosphate + 1131 ADP + 1131 GDP + 34 tRNA(Ala) + 19 tRNA(Arg) + 16 tRNA(Asn) + 21 tRNA(Asp) + 14 tRNA(Cys) + 14 tRNA(Gln) + 28 tRNA(Glu) + 54 tRNA(Gly) + 6 tRNA(His) + 48 tRNA(Ile) + 53 tRNA(Leu) + 29 tRNA(Lys) + 17 tRNA(Met) + 40 tRNA(Phe) + 24 tRNA(Pro) + 41 tRNA(Ser) + 27 tRNA(Thr) + 13 tRNA(Trp) + 25 tRNA(Tyr) + 42 tRNA(Val) + YNR072W_peptide  (cytoplasm)

18968. r_YNR073C_peptide_translation
   2014 H2O + 1007 ATP + 1007 GTP + 36 Ala-tRNA(Ala) + 20 Arg-tRNA(Arg) + 18 Asn-tRNA(Asn) + 33 Asp-tRNA(Asp) + 7 Cys-tRNA(Cys) + 11 Gln-tRNA(Gln) + 33 Glu-tRNA(Glu) + 30 Gly-tRNA(Gly) + 13 His-tRNA(His) + 27 Ile-tRNA(Ile) + 47 Leu-tRNA(Leu) + 36 Lys-tRNA(Lys) + 21 Met-tRNA(Met) + 14 Phe-tRNA(Phe) + 31 Pro-tRNA(Pro) + 22 Ser-tRNA(Ser) + 32 Thr-tRNA(Thr) + 6 Trp-tRNA(Trp) + 24 Tyr-tRNA(Tyr) + 42 Val-tRNA(Val) => 2014 H+ + 2014 phosphate + 1007 ADP + 1007 GDP + 36 tRNA(Ala) + 20 tRNA(Arg) + 18 tRNA(Asn) + 33 tRNA(Asp) + 7 tRNA(Cys) + 11 tRNA(Gln) + 33 tRNA(Glu) + 30 tRNA(Gly) + 13 tRNA(His) + 27 tRNA(Ile) + 47 tRNA(Leu) + 36 tRNA(Lys) + 21 tRNA(Met) + 14 tRNA(Phe) + 31 tRNA(Pro) + 22 tRNA(Ser) + 32 tRNA(Thr) + 6 tRNA(Trp) + 24 tRNA(Tyr) + 42 tRNA(Val) + YNR073C_peptide  (cytoplasm)

18969. r_YOL011W_peptide_translation
   2750 H2O + 1375 ATP + 1375 GTP + 48 Ala-tRNA(Ala) + 23 Arg-tRNA(Arg) + 54 Asn-tRNA(Asn) + 43 Asp-tRNA(Asp) + 9 Cys-tRNA(Cys) + 21 Gln-tRNA(Gln) + 27 Glu-tRNA(Glu) + 46 Gly-tRNA(Gly) + 8 His-tRNA(His) + 39 Ile-tRNA(Ile) + 60 Leu-tRNA(Leu) + 26 Lys-tRNA(Lys) + 15 Met-tRNA(Met) + 41 Phe-tRNA(Phe) + 32 Pro-tRNA(Pro) + 82 Ser-tRNA(Ser) + 44 Thr-tRNA(Thr) + 11 Trp-tRNA(Trp) + 19 Tyr-tRNA(Tyr) + 39 Val-tRNA(Val) => 2750 H+ + 2750 phosphate + 1375 ADP + 1375 GDP + 48 tRNA(Ala) + 23 tRNA(Arg) + 54 tRNA(Asn) + 43 tRNA(Asp) + 9 tRNA(Cys) + 21 tRNA(Gln) + 27 tRNA(Glu) + 46 tRNA(Gly) + 8 tRNA(His) + 39 tRNA(Ile) + 60 tRNA(Leu) + 26 tRNA(Lys) + 15 tRNA(Met) + 41 tRNA(Phe) + 32 tRNA(Pro) + 82 tRNA(Ser) + 44 tRNA(Thr) + 11 tRNA(Trp) + 19 tRNA(Tyr) + 39 tRNA(Val) + YOL011W_peptide  (cytoplasm)

18970. r_YOL020W_peptide_translation
   2374 H2O + 1187 ATP + 1187 GTP + 41 Ala-tRNA(Ala) + 19 Arg-tRNA(Arg) + 21 Asn-tRNA(Asn) + 21 Asp-tRNA(Asp) + 14 Cys-tRNA(Cys) + 15 Gln-tRNA(Gln) + 21 Glu-tRNA(Glu) + 53 Gly-tRNA(Gly) + 14 His-tRNA(His) + 61 Ile-tRNA(Ile) + 57 Leu-tRNA(Leu) + 30 Lys-tRNA(Lys) + 12 Met-tRNA(Met) + 41 Phe-tRNA(Phe) + 19 Pro-tRNA(Pro) + 55 Ser-tRNA(Ser) + 21 Thr-tRNA(Thr) + 17 Trp-tRNA(Trp) + 16 Tyr-tRNA(Tyr) + 45 Val-tRNA(Val) => 2374 H+ + 2374 phosphate + 1187 ADP + 1187 GDP + 41 tRNA(Ala) + 19 tRNA(Arg) + 21 tRNA(Asn) + 21 tRNA(Asp) + 14 tRNA(Cys) + 15 tRNA(Gln) + 21 tRNA(Glu) + 53 tRNA(Gly) + 14 tRNA(His) + 61 tRNA(Ile) + 57 tRNA(Leu) + 30 tRNA(Lys) + 12 tRNA(Met) + 41 tRNA(Phe) + 19 tRNA(Pro) + 55 tRNA(Ser) + 21 tRNA(Thr) + 17 tRNA(Trp) + 16 tRNA(Tyr) + 45 tRNA(Val) + YOL020W_peptide  (cytoplasm)

18971. r_YOL033W_peptide_translation
   2150 H2O + 1075 ATP + 1075 GTP + 27 Ala-tRNA(Ala) + 29 Arg-tRNA(Arg) + 26 Asn-tRNA(Asn) + 28 Asp-tRNA(Asp) + 11 Cys-tRNA(Cys) + 15 Gln-tRNA(Gln) + 35 Glu-tRNA(Glu) + 28 Gly-tRNA(Gly) + 16 His-tRNA(His) + 35 Ile-tRNA(Ile) + 65 Leu-tRNA(Leu) + 51 Lys-tRNA(Lys) + 13 Met-tRNA(Met) + 26 Phe-tRNA(Phe) + 26 Pro-tRNA(Pro) + 39 Ser-tRNA(Ser) + 24 Thr-tRNA(Thr) + 5 Trp-tRNA(Trp) + 20 Tyr-tRNA(Tyr) + 18 Val-tRNA(Val) => 2150 H+ + 2150 phosphate + 1075 ADP + 1075 GDP + 27 tRNA(Ala) + 29 tRNA(Arg) + 26 tRNA(Asn) + 28 tRNA(Asp) + 11 tRNA(Cys) + 15 tRNA(Gln) + 35 tRNA(Glu) + 28 tRNA(Gly) + 16 tRNA(His) + 35 tRNA(Ile) + 65 tRNA(Leu) + 51 tRNA(Lys) + 13 tRNA(Met) + 26 tRNA(Phe) + 26 tRNA(Pro) + 39 tRNA(Ser) + 24 tRNA(Thr) + 5 tRNA(Trp) + 20 tRNA(Tyr) + 18 tRNA(Val) + YOL033W_peptide  (cytoplasm)

18972. r_YOL049W_peptide_translation
   1970 H2O + 985 ATP + 985 GTP + 25 Ala-tRNA(Ala) + 18 Arg-tRNA(Arg) + 29 Asn-tRNA(Asn) + 30 Asp-tRNA(Asp) + 3 Cys-tRNA(Cys) + 22 Gln-tRNA(Gln) + 37 Glu-tRNA(Glu) + 26 Gly-tRNA(Gly) + 4 His-tRNA(His) + 31 Ile-tRNA(Ile) + 53 Leu-tRNA(Leu) + 42 Lys-tRNA(Lys) + 6 Met-tRNA(Met) + 22 Phe-tRNA(Phe) + 21 Pro-tRNA(Pro) + 42 Ser-tRNA(Ser) + 26 Thr-tRNA(Thr) + 4 Trp-tRNA(Trp) + 25 Tyr-tRNA(Tyr) + 26 Val-tRNA(Val) => 1970 H+ + 1970 phosphate + 985 ADP + 985 GDP + 25 tRNA(Ala) + 18 tRNA(Arg) + 29 tRNA(Asn) + 30 tRNA(Asp) + 3 tRNA(Cys) + 22 tRNA(Gln) + 37 tRNA(Glu) + 26 tRNA(Gly) + 4 tRNA(His) + 31 tRNA(Ile) + 53 tRNA(Leu) + 42 tRNA(Lys) + 6 tRNA(Met) + 22 tRNA(Phe) + 21 tRNA(Pro) + 42 tRNA(Ser) + 26 tRNA(Thr) + 4 tRNA(Trp) + 25 tRNA(Tyr) + 26 tRNA(Val) + YOL049W_peptide  (cytoplasm)

18973. r_YOL052C_peptide_translation
   1590 H2O + 795 ATP + 795 GTP + 15 Ala-tRNA(Ala) + 9 Arg-tRNA(Arg) + 20 Asn-tRNA(Asn) + 28 Asp-tRNA(Asp) + 8 Cys-tRNA(Cys) + 14 Gln-tRNA(Gln) + 30 Glu-tRNA(Glu) + 14 Gly-tRNA(Gly) + 12 His-tRNA(His) + 19 Ile-tRNA(Ile) + 40 Leu-tRNA(Leu) + 35 Lys-tRNA(Lys) + 10 Met-tRNA(Met) + 28 Phe-tRNA(Phe) + 13 Pro-tRNA(Pro) + 28 Ser-tRNA(Ser) + 31 Thr-tRNA(Thr) + 6 Trp-tRNA(Trp) + 19 Tyr-tRNA(Tyr) + 18 Val-tRNA(Val) => 1590 H+ + 1590 phosphate + 795 ADP + 795 GDP + 15 tRNA(Ala) + 9 tRNA(Arg) + 20 tRNA(Asn) + 28 tRNA(Asp) + 8 tRNA(Cys) + 14 tRNA(Gln) + 30 tRNA(Glu) + 14 tRNA(Gly) + 12 tRNA(His) + 19 tRNA(Ile) + 40 tRNA(Leu) + 35 tRNA(Lys) + 10 tRNA(Met) + 28 tRNA(Phe) + 13 tRNA(Pro) + 28 tRNA(Ser) + 31 tRNA(Thr) + 6 tRNA(Trp) + 19 tRNA(Tyr) + 18 tRNA(Val) + YOL052C_peptide  (cytoplasm)

18974. r_YOL055C_peptide_translation
   2210 H2O + 1105 ATP + 1105 GTP + 43 Ala-tRNA(Ala) + 14 Arg-tRNA(Arg) + 25 Asn-tRNA(Asn) + 25 Asp-tRNA(Asp) + 14 Cys-tRNA(Cys) + 14 Gln-tRNA(Gln) + 44 Glu-tRNA(Glu) + 36 Gly-tRNA(Gly) + 13 His-tRNA(His) + 35 Ile-tRNA(Ile) + 48 Leu-tRNA(Leu) + 45 Lys-tRNA(Lys) + 11 Met-tRNA(Met) + 17 Phe-tRNA(Phe) + 28 Pro-tRNA(Pro) + 26 Ser-tRNA(Ser) + 39 Thr-tRNA(Thr) + 6 Trp-tRNA(Trp) + 26 Tyr-tRNA(Tyr) + 43 Val-tRNA(Val) => 2210 H+ + 2210 phosphate + 1105 ADP + 1105 GDP + 43 tRNA(Ala) + 14 tRNA(Arg) + 25 tRNA(Asn) + 25 tRNA(Asp) + 14 tRNA(Cys) + 14 tRNA(Gln) + 44 tRNA(Glu) + 36 tRNA(Gly) + 13 tRNA(His) + 35 tRNA(Ile) + 48 tRNA(Leu) + 45 tRNA(Lys) + 11 tRNA(Met) + 17 tRNA(Phe) + 28 tRNA(Pro) + 26 tRNA(Ser) + 39 tRNA(Thr) + 6 tRNA(Trp) + 26 tRNA(Tyr) + 43 tRNA(Val) + YOL055C_peptide  (cytoplasm)

18975. r_YOL058W_peptide_translation
   1686 H2O + 843 ATP + 843 GTP + 32 Ala-tRNA(Ala) + 20 Arg-tRNA(Arg) + 13 Asn-tRNA(Asn) + 32 Asp-tRNA(Asp) + 9 Cys-tRNA(Cys) + 16 Gln-tRNA(Gln) + 27 Glu-tRNA(Glu) + 27 Gly-tRNA(Gly) + 3 His-tRNA(His) + 24 Ile-tRNA(Ile) + 37 Leu-tRNA(Leu) + 33 Lys-tRNA(Lys) + 8 Met-tRNA(Met) + 17 Phe-tRNA(Phe) + 21 Pro-tRNA(Pro) + 22 Ser-tRNA(Ser) + 27 Thr-tRNA(Thr) + 4 Trp-tRNA(Trp) + 17 Tyr-tRNA(Tyr) + 32 Val-tRNA(Val) => 1686 H+ + 1686 phosphate + 843 ADP + 843 GDP + 32 tRNA(Ala) + 20 tRNA(Arg) + 13 tRNA(Asn) + 32 tRNA(Asp) + 9 tRNA(Cys) + 16 tRNA(Gln) + 27 tRNA(Glu) + 27 tRNA(Gly) + 3 tRNA(His) + 24 tRNA(Ile) + 37 tRNA(Leu) + 33 tRNA(Lys) + 8 tRNA(Met) + 17 tRNA(Phe) + 21 tRNA(Pro) + 22 tRNA(Ser) + 27 tRNA(Thr) + 4 tRNA(Trp) + 17 tRNA(Tyr) + 32 tRNA(Val) + YOL058W_peptide  (cytoplasm)

18976. r_YOL059W_peptide_translation
   1766 H2O + 883 ATP + 883 GTP + 32 Ala-tRNA(Ala) + 21 Arg-tRNA(Arg) + 19 Asn-tRNA(Asn) + 21 Asp-tRNA(Asp) + 7 Cys-tRNA(Cys) + 18 Gln-tRNA(Gln) + 30 Glu-tRNA(Glu) + 29 Gly-tRNA(Gly) + 21 His-tRNA(His) + 31 Ile-tRNA(Ile) + 44 Leu-tRNA(Leu) + 26 Lys-tRNA(Lys) + 9 Met-tRNA(Met) + 16 Phe-tRNA(Phe) + 17 Pro-tRNA(Pro) + 23 Ser-tRNA(Ser) + 25 Thr-tRNA(Thr) + 5 Trp-tRNA(Trp) + 13 Tyr-tRNA(Tyr) + 34 Val-tRNA(Val) => 1766 H+ + 1766 phosphate + 883 ADP + 883 GDP + 32 tRNA(Ala) + 21 tRNA(Arg) + 19 tRNA(Asn) + 21 tRNA(Asp) + 7 tRNA(Cys) + 18 tRNA(Gln) + 30 tRNA(Glu) + 29 tRNA(Gly) + 21 tRNA(His) + 31 tRNA(Ile) + 44 tRNA(Leu) + 26 tRNA(Lys) + 9 tRNA(Met) + 16 tRNA(Phe) + 17 tRNA(Pro) + 23 tRNA(Ser) + 25 tRNA(Thr) + 5 tRNA(Trp) + 13 tRNA(Tyr) + 34 tRNA(Val) + YOL059W_peptide  (cytoplasm)

18977. r_YOL061W_peptide_translation
   1990 H2O + 995 ATP + 995 GTP + 37 Ala-tRNA(Ala) + 20 Arg-tRNA(Arg) + 23 Asn-tRNA(Asn) + 29 Asp-tRNA(Asp) + 7 Cys-tRNA(Cys) + 21 Gln-tRNA(Gln) + 18 Glu-tRNA(Glu) + 32 Gly-tRNA(Gly) + 11 His-tRNA(His) + 40 Ile-tRNA(Ile) + 41 Leu-tRNA(Leu) + 26 Lys-tRNA(Lys) + 11 Met-tRNA(Met) + 14 Phe-tRNA(Phe) + 27 Pro-tRNA(Pro) + 57 Ser-tRNA(Ser) + 37 Thr-tRNA(Thr) + 2 Trp-tRNA(Trp) + 12 Tyr-tRNA(Tyr) + 32 Val-tRNA(Val) => 1990 H+ + 1990 phosphate + 995 ADP + 995 GDP + 37 tRNA(Ala) + 20 tRNA(Arg) + 23 tRNA(Asn) + 29 tRNA(Asp) + 7 tRNA(Cys) + 21 tRNA(Gln) + 18 tRNA(Glu) + 32 tRNA(Gly) + 11 tRNA(His) + 40 tRNA(Ile) + 41 tRNA(Leu) + 26 tRNA(Lys) + 11 tRNA(Met) + 14 tRNA(Phe) + 27 tRNA(Pro) + 57 tRNA(Ser) + 37 tRNA(Thr) + 2 tRNA(Trp) + 12 tRNA(Tyr) + 32 tRNA(Val) + YOL061W_peptide  (cytoplasm)

18978. r_YOL064C_peptide_translation
   1434 H2O + 717 ATP + 717 GTP + 26 Ala-tRNA(Ala) + 14 Arg-tRNA(Arg) + 16 Asn-tRNA(Asn) + 28 Asp-tRNA(Asp) + 6 Cys-tRNA(Cys) + 12 Gln-tRNA(Gln) + 19 Glu-tRNA(Glu) + 29 Gly-tRNA(Gly) + 11 His-tRNA(His) + 25 Ile-tRNA(Ile) + 35 Leu-tRNA(Leu) + 25 Lys-tRNA(Lys) + 4 Met-tRNA(Met) + 13 Phe-tRNA(Phe) + 9 Pro-tRNA(Pro) + 30 Ser-tRNA(Ser) + 18 Thr-tRNA(Thr) + 3 Trp-tRNA(Trp) + 10 Tyr-tRNA(Tyr) + 25 Val-tRNA(Val) => 1434 H+ + 1434 phosphate + 717 ADP + 717 GDP + 26 tRNA(Ala) + 14 tRNA(Arg) + 16 tRNA(Asn) + 28 tRNA(Asp) + 6 tRNA(Cys) + 12 tRNA(Gln) + 19 tRNA(Glu) + 29 tRNA(Gly) + 11 tRNA(His) + 25 tRNA(Ile) + 35 tRNA(Leu) + 25 tRNA(Lys) + 4 tRNA(Met) + 13 tRNA(Phe) + 9 tRNA(Pro) + 30 tRNA(Ser) + 18 tRNA(Thr) + 3 tRNA(Trp) + 10 tRNA(Tyr) + 25 tRNA(Val) + YOL064C_peptide  (cytoplasm)

18979. r_YOL065C_peptide_translation
   1542 H2O + 771 ATP + 771 GTP + 13 Ala-tRNA(Ala) + 17 Arg-tRNA(Arg) + 27 Asn-tRNA(Asn) + 18 Asp-tRNA(Asp) + 9 Cys-tRNA(Cys) + 13 Gln-tRNA(Gln) + 22 Glu-tRNA(Glu) + 25 Gly-tRNA(Gly) + 8 His-tRNA(His) + 22 Ile-tRNA(Ile) + 45 Leu-tRNA(Leu) + 24 Lys-tRNA(Lys) + 4 Met-tRNA(Met) + 18 Phe-tRNA(Phe) + 16 Pro-tRNA(Pro) + 26 Ser-tRNA(Ser) + 28 Thr-tRNA(Thr) + 8 Trp-tRNA(Trp) + 17 Tyr-tRNA(Tyr) + 25 Val-tRNA(Val) => 1542 H+ + 1542 phosphate + 771 ADP + 771 GDP + 13 tRNA(Ala) + 17 tRNA(Arg) + 27 tRNA(Asn) + 18 tRNA(Asp) + 9 tRNA(Cys) + 13 tRNA(Gln) + 22 tRNA(Glu) + 25 tRNA(Gly) + 8 tRNA(His) + 22 tRNA(Ile) + 45 tRNA(Leu) + 24 tRNA(Lys) + 4 tRNA(Met) + 18 tRNA(Phe) + 16 tRNA(Pro) + 26 tRNA(Ser) + 28 tRNA(Thr) + 8 tRNA(Trp) + 17 tRNA(Tyr) + 25 tRNA(Val) + YOL065C_peptide  (cytoplasm)

18980. r_YOL066C_peptide_translation
   2370 H2O + 1185 ATP + 1185 GTP + 31 Ala-tRNA(Ala) + 34 Arg-tRNA(Arg) + 32 Asn-tRNA(Asn) + 40 Asp-tRNA(Asp) + 13 Cys-tRNA(Cys) + 15 Gln-tRNA(Gln) + 45 Glu-tRNA(Glu) + 37 Gly-tRNA(Gly) + 18 His-tRNA(His) + 32 Ile-tRNA(Ile) + 42 Leu-tRNA(Leu) + 42 Lys-tRNA(Lys) + 13 Met-tRNA(Met) + 20 Phe-tRNA(Phe) + 37 Pro-tRNA(Pro) + 32 Ser-tRNA(Ser) + 39 Thr-tRNA(Thr) + 6 Trp-tRNA(Trp) + 24 Tyr-tRNA(Tyr) + 40 Val-tRNA(Val) => 2370 H+ + 2370 phosphate + 1185 ADP + 1185 GDP + 31 tRNA(Ala) + 34 tRNA(Arg) + 32 tRNA(Asn) + 40 tRNA(Asp) + 13 tRNA(Cys) + 15 tRNA(Gln) + 45 tRNA(Glu) + 37 tRNA(Gly) + 18 tRNA(His) + 32 tRNA(Ile) + 42 tRNA(Leu) + 42 tRNA(Lys) + 13 tRNA(Met) + 20 tRNA(Phe) + 37 tRNA(Pro) + 32 tRNA(Ser) + 39 tRNA(Thr) + 6 tRNA(Trp) + 24 tRNA(Tyr) + 40 tRNA(Val) + YOL066C_peptide  (cytoplasm)

18981. r_YOL068C_peptide_translation
   2018 H2O + 1009 ATP + 1009 GTP + 21 Ala-tRNA(Ala) + 18 Arg-tRNA(Arg) + 31 Asn-tRNA(Asn) + 33 Asp-tRNA(Asp) + 11 Cys-tRNA(Cys) + 18 Gln-tRNA(Gln) + 25 Glu-tRNA(Glu) + 20 Gly-tRNA(Gly) + 14 His-tRNA(His) + 38 Ile-tRNA(Ile) + 56 Leu-tRNA(Leu) + 48 Lys-tRNA(Lys) + 15 Met-tRNA(Met) + 27 Phe-tRNA(Phe) + 25 Pro-tRNA(Pro) + 30 Ser-tRNA(Ser) + 27 Thr-tRNA(Thr) + 3 Trp-tRNA(Trp) + 16 Tyr-tRNA(Tyr) + 28 Val-tRNA(Val) => 2018 H+ + 2018 phosphate + 1009 ADP + 1009 GDP + 21 tRNA(Ala) + 18 tRNA(Arg) + 31 tRNA(Asn) + 33 tRNA(Asp) + 11 tRNA(Cys) + 18 tRNA(Gln) + 25 tRNA(Glu) + 20 tRNA(Gly) + 14 tRNA(His) + 38 tRNA(Ile) + 56 tRNA(Leu) + 48 tRNA(Lys) + 15 tRNA(Met) + 27 tRNA(Phe) + 25 tRNA(Pro) + 30 tRNA(Ser) + 27 tRNA(Thr) + 3 tRNA(Trp) + 16 tRNA(Tyr) + 28 tRNA(Val) + YOL068C_peptide  (cytoplasm)

18982. r_YOL075C_peptide_translation
   5182 H2O + 2591 ATP + 2591 GTP + 76 Ala-tRNA(Ala) + 55 Arg-tRNA(Arg) + 64 Asn-tRNA(Asn) + 60 Asp-tRNA(Asp) + 27 Cys-tRNA(Cys) + 42 Gln-tRNA(Gln) + 69 Glu-tRNA(Glu) + 80 Gly-tRNA(Gly) + 23 His-tRNA(His) + 95 Ile-tRNA(Ile) + 143 Leu-tRNA(Leu) + 69 Lys-tRNA(Lys) + 37 Met-tRNA(Met) + 75 Phe-tRNA(Phe) + 43 Pro-tRNA(Pro) + 110 Ser-tRNA(Ser) + 86 Thr-tRNA(Thr) + 11 Trp-tRNA(Trp) + 49 Tyr-tRNA(Tyr) + 81 Val-tRNA(Val) => 5182 H+ + 5182 phosphate + 2591 ADP + 2591 GDP + 76 tRNA(Ala) + 55 tRNA(Arg) + 64 tRNA(Asn) + 60 tRNA(Asp) + 27 tRNA(Cys) + 42 tRNA(Gln) + 69 tRNA(Glu) + 80 tRNA(Gly) + 23 tRNA(His) + 95 tRNA(Ile) + 143 tRNA(Leu) + 69 tRNA(Lys) + 37 tRNA(Met) + 75 tRNA(Phe) + 43 tRNA(Pro) + 110 tRNA(Ser) + 86 tRNA(Thr) + 11 tRNA(Trp) + 49 tRNA(Tyr) + 81 tRNA(Val) + YOL075C_peptide  (cytoplasm)

18983. r_YOL077W_A_peptide_translation
   278 H2O + 139 ATP + 139 GTP + 6 Ala-tRNA(Ala) + 3 Asn-tRNA(Asn) + 4 Asp-tRNA(Asp) + 2 Gln-tRNA(Gln) + 4 Glu-tRNA(Glu) + 5 Gly-tRNA(Gly) + 3 His-tRNA(His) + 4 Ile-tRNA(Ile) + 7 Leu-tRNA(Leu) + 10 Lys-tRNA(Lys) + 3 Met-tRNA(Met) + 3 Phe-tRNA(Phe) + 5 Pro-tRNA(Pro) + 2 Ser-tRNA(Ser) + 3 Thr-tRNA(Thr) + 2 Tyr-tRNA(Tyr) + 3 Val-tRNA(Val) => 278 H+ + 278 phosphate + 139 ADP + 139 GDP + 6 tRNA(Ala) + 3 tRNA(Asn) + 4 tRNA(Asp) + 2 tRNA(Gln) + 4 tRNA(Glu) + 5 tRNA(Gly) + 3 tRNA(His) + 4 tRNA(Ile) + 7 tRNA(Leu) + 10 tRNA(Lys) + 3 tRNA(Met) + 3 tRNA(Phe) + 5 tRNA(Pro) + 2 tRNA(Ser) + 3 tRNA(Thr) + 2 tRNA(Tyr) + 3 tRNA(Val) + YOL077W_A_peptide  (cytoplasm)

18984. r_YOL086C_peptide_translation
   1398 H2O + 699 ATP + 699 GTP + 35 Ala-tRNA(Ala) + 8 Arg-tRNA(Arg) + 11 Asn-tRNA(Asn) + 16 Asp-tRNA(Asp) + 8 Cys-tRNA(Cys) + 9 Gln-tRNA(Gln) + 20 Glu-tRNA(Glu) + 44 Gly-tRNA(Gly) + 10 His-tRNA(His) + 21 Ile-tRNA(Ile) + 24 Leu-tRNA(Leu) + 24 Lys-tRNA(Lys) + 8 Met-tRNA(Met) + 8 Phe-tRNA(Phe) + 13 Pro-tRNA(Pro) + 21 Ser-tRNA(Ser) + 14 Thr-tRNA(Thr) + 5 Trp-tRNA(Trp) + 14 Tyr-tRNA(Tyr) + 36 Val-tRNA(Val) => 1398 H+ + 1398 phosphate + 699 ADP + 699 GDP + 35 tRNA(Ala) + 8 tRNA(Arg) + 11 tRNA(Asn) + 16 tRNA(Asp) + 8 tRNA(Cys) + 9 tRNA(Gln) + 20 tRNA(Glu) + 44 tRNA(Gly) + 10 tRNA(His) + 21 tRNA(Ile) + 24 tRNA(Leu) + 24 tRNA(Lys) + 8 tRNA(Met) + 8 tRNA(Phe) + 13 tRNA(Pro) + 21 tRNA(Ser) + 14 tRNA(Thr) + 5 tRNA(Trp) + 14 tRNA(Tyr) + 36 tRNA(Val) + YOL086C_peptide  (cytoplasm)

18985. r_YOL092W_peptide_translation
   1238 H2O + 619 ATP + 619 GTP + 14 Ala-tRNA(Ala) + 8 Arg-tRNA(Arg) + 21 Asn-tRNA(Asn) + 14 Asp-tRNA(Asp) + 5 Cys-tRNA(Cys) + 13 Gln-tRNA(Gln) + 12 Glu-tRNA(Glu) + 17 Gly-tRNA(Gly) + 3 His-tRNA(His) + 30 Ile-tRNA(Ile) + 38 Leu-tRNA(Leu) + 9 Lys-tRNA(Lys) + 9 Met-tRNA(Met) + 22 Phe-tRNA(Phe) + 16 Pro-tRNA(Pro) + 27 Ser-tRNA(Ser) + 8 Thr-tRNA(Thr) + 7 Trp-tRNA(Trp) + 12 Tyr-tRNA(Tyr) + 24 Val-tRNA(Val) => 1238 H+ + 1238 phosphate + 619 ADP + 619 GDP + 14 tRNA(Ala) + 8 tRNA(Arg) + 21 tRNA(Asn) + 14 tRNA(Asp) + 5 tRNA(Cys) + 13 tRNA(Gln) + 12 tRNA(Glu) + 17 tRNA(Gly) + 3 tRNA(His) + 30 tRNA(Ile) + 38 tRNA(Leu) + 9 tRNA(Lys) + 9 tRNA(Met) + 22 tRNA(Phe) + 16 tRNA(Pro) + 27 tRNA(Ser) + 8 tRNA(Thr) + 7 tRNA(Trp) + 12 tRNA(Tyr) + 24 tRNA(Val) + YOL092W_peptide  (cytoplasm)

18986. r_YOL096C_peptide_translation
   1254 H2O + 627 ATP + 627 GTP + 10 Ala-tRNA(Ala) + 18 Arg-tRNA(Arg) + 16 Asn-tRNA(Asn) + 19 Asp-tRNA(Asp) + 9 Cys-tRNA(Cys) + 15 Gln-tRNA(Gln) + 22 Glu-tRNA(Glu) + 16 Gly-tRNA(Gly) + 9 His-tRNA(His) + 22 Ile-tRNA(Ile) + 31 Leu-tRNA(Leu) + 21 Lys-tRNA(Lys) + 12 Met-tRNA(Met) + 14 Phe-tRNA(Phe) + 10 Pro-tRNA(Pro) + 18 Ser-tRNA(Ser) + 16 Thr-tRNA(Thr) + 7 Trp-tRNA(Trp) + 8 Tyr-tRNA(Tyr) + 20 Val-tRNA(Val) => 1254 H+ + 1254 phosphate + 627 ADP + 627 GDP + 10 tRNA(Ala) + 18 tRNA(Arg) + 16 tRNA(Asn) + 19 tRNA(Asp) + 9 tRNA(Cys) + 15 tRNA(Gln) + 22 tRNA(Glu) + 16 tRNA(Gly) + 9 tRNA(His) + 22 tRNA(Ile) + 31 tRNA(Leu) + 21 tRNA(Lys) + 12 tRNA(Met) + 14 tRNA(Phe) + 10 tRNA(Pro) + 18 tRNA(Ser) + 16 tRNA(Thr) + 7 tRNA(Trp) + 8 tRNA(Tyr) + 20 tRNA(Val) + YOL096C_peptide  (cytoplasm)

18987. r_YOL097C_peptide_translation
   1734 H2O + 867 ATP + 867 GTP + 22 Ala-tRNA(Ala) + 16 Arg-tRNA(Arg) + 11 Asn-tRNA(Asn) + 35 Asp-tRNA(Asp) + 6 Cys-tRNA(Cys) + 22 Gln-tRNA(Gln) + 28 Glu-tRNA(Glu) + 25 Gly-tRNA(Gly) + 9 His-tRNA(His) + 19 Ile-tRNA(Ile) + 33 Leu-tRNA(Leu) + 44 Lys-tRNA(Lys) + 9 Met-tRNA(Met) + 35 Phe-tRNA(Phe) + 21 Pro-tRNA(Pro) + 24 Ser-tRNA(Ser) + 27 Thr-tRNA(Thr) + 3 Trp-tRNA(Trp) + 12 Tyr-tRNA(Tyr) + 32 Val-tRNA(Val) => 1734 H+ + 1734 phosphate + 867 ADP + 867 GDP + 22 tRNA(Ala) + 16 tRNA(Arg) + 11 tRNA(Asn) + 35 tRNA(Asp) + 6 tRNA(Cys) + 22 tRNA(Gln) + 28 tRNA(Glu) + 25 tRNA(Gly) + 9 tRNA(His) + 19 tRNA(Ile) + 33 tRNA(Leu) + 44 tRNA(Lys) + 9 tRNA(Met) + 35 tRNA(Phe) + 21 tRNA(Pro) + 24 tRNA(Ser) + 27 tRNA(Thr) + 3 tRNA(Trp) + 12 tRNA(Tyr) + 32 tRNA(Val) + YOL097C_peptide  (cytoplasm)

18988. r_YOL103W_peptide_translation
   2442 H2O + 1221 ATP + 1221 GTP + 45 Ala-tRNA(Ala) + 20 Arg-tRNA(Arg) + 24 Asn-tRNA(Asn) + 22 Asp-tRNA(Asp) + 10 Cys-tRNA(Cys) + 23 Gln-tRNA(Gln) + 25 Glu-tRNA(Glu) + 52 Gly-tRNA(Gly) + 10 His-tRNA(His) + 57 Ile-tRNA(Ile) + 52 Leu-tRNA(Leu) + 32 Lys-tRNA(Lys) + 16 Met-tRNA(Met) + 42 Phe-tRNA(Phe) + 20 Pro-tRNA(Pro) + 55 Ser-tRNA(Ser) + 43 Thr-tRNA(Thr) + 9 Trp-tRNA(Trp) + 15 Tyr-tRNA(Tyr) + 38 Val-tRNA(Val) => 2442 H+ + 2442 phosphate + 1221 ADP + 1221 GDP + 45 tRNA(Ala) + 20 tRNA(Arg) + 24 tRNA(Asn) + 22 tRNA(Asp) + 10 tRNA(Cys) + 23 tRNA(Gln) + 25 tRNA(Glu) + 52 tRNA(Gly) + 10 tRNA(His) + 57 tRNA(Ile) + 52 tRNA(Leu) + 32 tRNA(Lys) + 16 tRNA(Met) + 42 tRNA(Phe) + 20 tRNA(Pro) + 55 tRNA(Ser) + 43 tRNA(Thr) + 9 tRNA(Trp) + 15 tRNA(Tyr) + 38 tRNA(Val) + YOL103W_peptide  (cytoplasm)

18989. r_YOL122C_peptide_translation
   2306 H2O + 1153 ATP + 1153 GTP + 50 Ala-tRNA(Ala) + 21 Arg-tRNA(Arg) + 25 Asn-tRNA(Asn) + 22 Asp-tRNA(Asp) + 15 Cys-tRNA(Cys) + 15 Gln-tRNA(Gln) + 30 Glu-tRNA(Glu) + 31 Gly-tRNA(Gly) + 11 His-tRNA(His) + 55 Ile-tRNA(Ile) + 55 Leu-tRNA(Leu) + 26 Lys-tRNA(Lys) + 16 Met-tRNA(Met) + 28 Phe-tRNA(Phe) + 19 Pro-tRNA(Pro) + 50 Ser-tRNA(Ser) + 29 Thr-tRNA(Thr) + 6 Trp-tRNA(Trp) + 18 Tyr-tRNA(Tyr) + 54 Val-tRNA(Val) => 2306 H+ + 2306 phosphate + 1153 ADP + 1153 GDP + 50 tRNA(Ala) + 21 tRNA(Arg) + 25 tRNA(Asn) + 22 tRNA(Asp) + 15 tRNA(Cys) + 15 tRNA(Gln) + 30 tRNA(Glu) + 31 tRNA(Gly) + 11 tRNA(His) + 55 tRNA(Ile) + 55 tRNA(Leu) + 26 tRNA(Lys) + 16 tRNA(Met) + 28 tRNA(Phe) + 19 tRNA(Pro) + 50 tRNA(Ser) + 29 tRNA(Thr) + 6 tRNA(Trp) + 18 tRNA(Tyr) + 54 tRNA(Val) + YOL122C_peptide  (cytoplasm)

18990. r_YOL126C_peptide_translation
   1514 H2O + 757 ATP + 757 GTP + 24 Ala-tRNA(Ala) + 14 Arg-tRNA(Arg) + 24 Asn-tRNA(Asn) + 20 Asp-tRNA(Asp) + 5 Cys-tRNA(Cys) + 16 Gln-tRNA(Gln) + 14 Glu-tRNA(Glu) + 28 Gly-tRNA(Gly) + 11 His-tRNA(His) + 33 Ile-tRNA(Ile) + 38 Leu-tRNA(Leu) + 17 Lys-tRNA(Lys) + 10 Met-tRNA(Met) + 9 Phe-tRNA(Phe) + 20 Pro-tRNA(Pro) + 37 Ser-tRNA(Ser) + 14 Thr-tRNA(Thr) + 10 Tyr-tRNA(Tyr) + 34 Val-tRNA(Val) => 1514 H+ + 1514 phosphate + 757 ADP + 757 GDP + 24 tRNA(Ala) + 14 tRNA(Arg) + 24 tRNA(Asn) + 20 tRNA(Asp) + 5 tRNA(Cys) + 16 tRNA(Gln) + 14 tRNA(Glu) + 28 tRNA(Gly) + 11 tRNA(His) + 33 tRNA(Ile) + 38 tRNA(Leu) + 17 tRNA(Lys) + 10 tRNA(Met) + 9 tRNA(Phe) + 20 tRNA(Pro) + 37 tRNA(Ser) + 14 tRNA(Thr) + 10 tRNA(Tyr) + 34 tRNA(Val) + YOL126C_peptide  (cytoplasm)

18991. r_YOL130W_peptide_translation
   3442 H2O + 1721 ATP + 1721 GTP + 56 Ala-tRNA(Ala) + 46 Arg-tRNA(Arg) + 47 Asn-tRNA(Asn) + 50 Asp-tRNA(Asp) + 11 Cys-tRNA(Cys) + 33 Gln-tRNA(Gln) + 56 Glu-tRNA(Glu) + 37 Gly-tRNA(Gly) + 25 His-tRNA(His) + 43 Ile-tRNA(Ile) + 60 Leu-tRNA(Leu) + 50 Lys-tRNA(Lys) + 23 Met-tRNA(Met) + 34 Phe-tRNA(Phe) + 46 Pro-tRNA(Pro) + 110 Ser-tRNA(Ser) + 53 Thr-tRNA(Thr) + 7 Trp-tRNA(Trp) + 24 Tyr-tRNA(Tyr) + 49 Val-tRNA(Val) => 3442 H+ + 3442 phosphate + 1721 ADP + 1721 GDP + 56 tRNA(Ala) + 46 tRNA(Arg) + 47 tRNA(Asn) + 50 tRNA(Asp) + 11 tRNA(Cys) + 33 tRNA(Gln) + 56 tRNA(Glu) + 37 tRNA(Gly) + 25 tRNA(His) + 43 tRNA(Ile) + 60 tRNA(Leu) + 50 tRNA(Lys) + 23 tRNA(Met) + 34 tRNA(Phe) + 46 tRNA(Pro) + 110 tRNA(Ser) + 53 tRNA(Thr) + 7 tRNA(Trp) + 24 tRNA(Tyr) + 49 tRNA(Val) + YOL130W_peptide  (cytoplasm)

18992. r_YOL136C_peptide_translation
   1594 H2O + 797 ATP + 797 GTP + 13 Ala-tRNA(Ala) + 14 Arg-tRNA(Arg) + 36 Asn-tRNA(Asn) + 26 Asp-tRNA(Asp) + 8 Cys-tRNA(Cys) + 12 Gln-tRNA(Gln) + 23 Glu-tRNA(Glu) + 14 Gly-tRNA(Gly) + 12 His-tRNA(His) + 29 Ile-tRNA(Ile) + 36 Leu-tRNA(Leu) + 22 Lys-tRNA(Lys) + 5 Met-tRNA(Met) + 32 Phe-tRNA(Phe) + 13 Pro-tRNA(Pro) + 48 Ser-tRNA(Ser) + 24 Thr-tRNA(Thr) + 15 Tyr-tRNA(Tyr) + 16 Val-tRNA(Val) => 1594 H+ + 1594 phosphate + 797 ADP + 797 GDP + 13 tRNA(Ala) + 14 tRNA(Arg) + 36 tRNA(Asn) + 26 tRNA(Asp) + 8 tRNA(Cys) + 12 tRNA(Gln) + 23 tRNA(Glu) + 14 tRNA(Gly) + 12 tRNA(His) + 29 tRNA(Ile) + 36 tRNA(Leu) + 22 tRNA(Lys) + 5 tRNA(Met) + 32 tRNA(Phe) + 13 tRNA(Pro) + 48 tRNA(Ser) + 24 tRNA(Thr) + 15 tRNA(Tyr) + 16 tRNA(Val) + YOL136C_peptide  (cytoplasm)

18993. r_YOL140W_peptide_translation
   1698 H2O + 849 ATP + 849 GTP + 36 Ala-tRNA(Ala) + 15 Arg-tRNA(Arg) + 20 Asn-tRNA(Asn) + 19 Asp-tRNA(Asp) + 6 Cys-tRNA(Cys) + 13 Gln-tRNA(Gln) + 33 Glu-tRNA(Glu) + 32 Gly-tRNA(Gly) + 12 His-tRNA(His) + 30 Ile-tRNA(Ile) + 37 Leu-tRNA(Leu) + 37 Lys-tRNA(Lys) + 7 Met-tRNA(Met) + 19 Phe-tRNA(Phe) + 15 Pro-tRNA(Pro) + 25 Ser-tRNA(Ser) + 26 Thr-tRNA(Thr) + 2 Trp-tRNA(Trp) + 12 Tyr-tRNA(Tyr) + 28 Val-tRNA(Val) => 1698 H+ + 1698 phosphate + 849 ADP + 849 GDP + 36 tRNA(Ala) + 15 tRNA(Arg) + 20 tRNA(Asn) + 19 tRNA(Asp) + 6 tRNA(Cys) + 13 tRNA(Gln) + 33 tRNA(Glu) + 32 tRNA(Gly) + 12 tRNA(His) + 30 tRNA(Ile) + 37 tRNA(Leu) + 37 tRNA(Lys) + 7 tRNA(Met) + 19 tRNA(Phe) + 15 tRNA(Pro) + 25 tRNA(Ser) + 26 tRNA(Thr) + 2 tRNA(Trp) + 12 tRNA(Tyr) + 28 tRNA(Val) + YOL140W_peptide  (cytoplasm)

18994. r_YOL143C_peptide_translation
   682 H2O + 341 ATP + 341 GTP + 16 Ala-tRNA(Ala) + 7 Arg-tRNA(Arg) + 6 Asn-tRNA(Asn) + 9 Asp-tRNA(Asp) + Cys-tRNA(Cys) + 4 Gln-tRNA(Gln) + 12 Glu-tRNA(Glu) + 16 Gly-tRNA(Gly) + 6 His-tRNA(His) + 15 Ile-tRNA(Ile) + 12 Leu-tRNA(Leu) + 11 Lys-tRNA(Lys) + 9 Met-tRNA(Met) + 5 Phe-tRNA(Phe) + 6 Pro-tRNA(Pro) + 7 Ser-tRNA(Ser) + 7 Thr-tRNA(Thr) + 3 Trp-tRNA(Trp) + 3 Tyr-tRNA(Tyr) + 15 Val-tRNA(Val) => 682 H+ + 682 phosphate + 341 ADP + 341 GDP + 16 tRNA(Ala) + 7 tRNA(Arg) + 6 tRNA(Asn) + 9 tRNA(Asp) + tRNA(Cys) + 4 tRNA(Gln) + 12 tRNA(Glu) + 16 tRNA(Gly) + 6 tRNA(His) + 15 tRNA(Ile) + 12 tRNA(Leu) + 11 tRNA(Lys) + 9 tRNA(Met) + 5 tRNA(Phe) + 6 tRNA(Pro) + 7 tRNA(Ser) + 7 tRNA(Thr) + 3 tRNA(Trp) + 3 tRNA(Tyr) + 15 tRNA(Val) + YOL143C_peptide  (cytoplasm)

18995. r_YOL151W_peptide_translation
   1374 H2O + 687 ATP + 687 GTP + 26 Ala-tRNA(Ala) + 10 Arg-tRNA(Arg) + 18 Asn-tRNA(Asn) + 25 Asp-tRNA(Asp) + 4 Cys-tRNA(Cys) + 9 Gln-tRNA(Gln) + 24 Glu-tRNA(Glu) + 19 Gly-tRNA(Gly) + 9 His-tRNA(His) + 19 Ile-tRNA(Ile) + 29 Leu-tRNA(Leu) + 32 Lys-tRNA(Lys) + 7 Met-tRNA(Met) + 22 Phe-tRNA(Phe) + 13 Pro-tRNA(Pro) + 25 Ser-tRNA(Ser) + 15 Thr-tRNA(Thr) + 3 Trp-tRNA(Trp) + 6 Tyr-tRNA(Tyr) + 28 Val-tRNA(Val) => 1374 H+ + 1374 phosphate + 687 ADP + 687 GDP + 26 tRNA(Ala) + 10 tRNA(Arg) + 18 tRNA(Asn) + 25 tRNA(Asp) + 4 tRNA(Cys) + 9 tRNA(Gln) + 24 tRNA(Glu) + 19 tRNA(Gly) + 9 tRNA(His) + 19 tRNA(Ile) + 29 tRNA(Leu) + 32 tRNA(Lys) + 7 tRNA(Met) + 22 tRNA(Phe) + 13 tRNA(Pro) + 25 tRNA(Ser) + 15 tRNA(Thr) + 3 tRNA(Trp) + 6 tRNA(Tyr) + 28 tRNA(Val) + YOL151W_peptide  (cytoplasm)

18996. r_YOL152W_peptide_translation
   2486 H2O + 1243 ATP + 1243 GTP + 29 Ala-tRNA(Ala) + 30 Arg-tRNA(Arg) + 23 Asn-tRNA(Asn) + 25 Asp-tRNA(Asp) + 13 Cys-tRNA(Cys) + 18 Gln-tRNA(Gln) + 27 Glu-tRNA(Glu) + 38 Gly-tRNA(Gly) + 16 His-tRNA(His) + 56 Ile-tRNA(Ile) + 59 Leu-tRNA(Leu) + 33 Lys-tRNA(Lys) + 14 Met-tRNA(Met) + 40 Phe-tRNA(Phe) + 29 Pro-tRNA(Pro) + 54 Ser-tRNA(Ser) + 28 Thr-tRNA(Thr) + 11 Trp-tRNA(Trp) + 34 Tyr-tRNA(Tyr) + 44 Val-tRNA(Val) => 2486 H+ + 2486 phosphate + 1243 ADP + 1243 GDP + 29 tRNA(Ala) + 30 tRNA(Arg) + 23 tRNA(Asn) + 25 tRNA(Asp) + 13 tRNA(Cys) + 18 tRNA(Gln) + 27 tRNA(Glu) + 38 tRNA(Gly) + 16 tRNA(His) + 56 tRNA(Ile) + 59 tRNA(Leu) + 33 tRNA(Lys) + 14 tRNA(Met) + 40 tRNA(Phe) + 29 tRNA(Pro) + 54 tRNA(Ser) + 28 tRNA(Thr) + 11 tRNA(Trp) + 34 tRNA(Tyr) + 44 tRNA(Val) + YOL152W_peptide  (cytoplasm)

18997. r_YOL156W_peptide_translation
   2274 H2O + 1137 ATP + 1137 GTP + 38 Ala-tRNA(Ala) + 20 Arg-tRNA(Arg) + 24 Asn-tRNA(Asn) + 19 Asp-tRNA(Asp) + 10 Cys-tRNA(Cys) + 15 Gln-tRNA(Gln) + 19 Glu-tRNA(Glu) + 54 Gly-tRNA(Gly) + 5 His-tRNA(His) + 46 Ile-tRNA(Ile) + 45 Leu-tRNA(Leu) + 25 Lys-tRNA(Lys) + 19 Met-tRNA(Met) + 42 Phe-tRNA(Phe) + 18 Pro-tRNA(Pro) + 47 Ser-tRNA(Ser) + 40 Thr-tRNA(Thr) + 13 Trp-tRNA(Trp) + 25 Tyr-tRNA(Tyr) + 44 Val-tRNA(Val) => 2274 H+ + 2274 phosphate + 1137 ADP + 1137 GDP + 38 tRNA(Ala) + 20 tRNA(Arg) + 24 tRNA(Asn) + 19 tRNA(Asp) + 10 tRNA(Cys) + 15 tRNA(Gln) + 19 tRNA(Glu) + 54 tRNA(Gly) + 5 tRNA(His) + 46 tRNA(Ile) + 45 tRNA(Leu) + 25 tRNA(Lys) + 19 tRNA(Met) + 42 tRNA(Phe) + 18 tRNA(Pro) + 47 tRNA(Ser) + 40 tRNA(Thr) + 13 tRNA(Trp) + 25 tRNA(Tyr) + 44 tRNA(Val) + YOL156W_peptide  (cytoplasm)

18998. r_YOL157C_peptide_translation
   2362 H2O + 1181 ATP + 1181 GTP + 30 Ala-tRNA(Ala) + 29 Arg-tRNA(Arg) + 36 Asn-tRNA(Asn) + 42 Asp-tRNA(Asp) + 5 Cys-tRNA(Cys) + 12 Gln-tRNA(Gln) + 50 Glu-tRNA(Glu) + 33 Gly-tRNA(Gly) + 14 His-tRNA(His) + 34 Ile-tRNA(Ile) + 37 Leu-tRNA(Leu) + 44 Lys-tRNA(Lys) + 11 Met-tRNA(Met) + 36 Phe-tRNA(Phe) + 31 Pro-tRNA(Pro) + 50 Ser-tRNA(Ser) + 28 Thr-tRNA(Thr) + 20 Trp-tRNA(Trp) + 27 Tyr-tRNA(Tyr) + 21 Val-tRNA(Val) => 2362 H+ + 2362 phosphate + 1181 ADP + 1181 GDP + 30 tRNA(Ala) + 29 tRNA(Arg) + 36 tRNA(Asn) + 42 tRNA(Asp) + 5 tRNA(Cys) + 12 tRNA(Gln) + 50 tRNA(Glu) + 33 tRNA(Gly) + 14 tRNA(His) + 34 tRNA(Ile) + 37 tRNA(Leu) + 44 tRNA(Lys) + 11 tRNA(Met) + 36 tRNA(Phe) + 31 tRNA(Pro) + 50 tRNA(Ser) + 28 tRNA(Thr) + 20 tRNA(Trp) + 27 tRNA(Tyr) + 21 tRNA(Val) + YOL157C_peptide  (cytoplasm)

18999. r_YOL165C_peptide_translation
   578 H2O + 289 ATP + 289 GTP + 14 Ala-tRNA(Ala) + 6 Arg-tRNA(Arg) + 9 Asn-tRNA(Asn) + 6 Asp-tRNA(Asp) + Cys-tRNA(Cys) + 3 Gln-tRNA(Gln) + 13 Glu-tRNA(Glu) + 11 Gly-tRNA(Gly) + 2 His-tRNA(His) + 11 Ile-tRNA(Ile) + 8 Leu-tRNA(Leu) + 12 Lys-tRNA(Lys) + 5 Met-tRNA(Met) + 7 Phe-tRNA(Phe) + 5 Pro-tRNA(Pro) + 9 Ser-tRNA(Ser) + 7 Thr-tRNA(Thr) + Trp-tRNA(Trp) + 3 Tyr-tRNA(Tyr) + 11 Val-tRNA(Val) => 578 H+ + 578 phosphate + 289 ADP + 289 GDP + 14 tRNA(Ala) + 6 tRNA(Arg) + 9 tRNA(Asn) + 6 tRNA(Asp) + tRNA(Cys) + 3 tRNA(Gln) + 13 tRNA(Glu) + 11 tRNA(Gly) + 2 tRNA(His) + 11 tRNA(Ile) + 8 tRNA(Leu) + 12 tRNA(Lys) + 5 tRNA(Met) + 7 tRNA(Phe) + 5 tRNA(Pro) + 9 tRNA(Ser) + 7 tRNA(Thr) + tRNA(Trp) + 3 tRNA(Tyr) + 11 tRNA(Val) + YOL165C_peptide  (cytoplasm)